Path2Models BMID000000141936: genome-scale metabolic model of Propionibacterium acnes TypeIA2 P.acn33
Generated automatically from KEGG and MetaCyc with the SuBliMinaL Toolbox for the Path2Models project (PMID 24180668). The file also holds 1639 placeholder transport steps without genes, one for each metabolite, which are not listed.

The model has 1662 reactions, 3214 metabolites and 1147 genes. Metabolites by compartment: intracellular 1591, extracellular 1590, biomass 33.
The model assigns no subsystems; reactions are grouped by the KEGG pathway of their KEGG reaction, so a group may be only a fragment of its pathway. Arrows are two-way because the pipeline did not curate directions.

Subsystems (reactions, genes):
- Reactions with no subsystem: 679, 362
- Purine metabolism: 87, 99
- Pyrimidine metabolism: 74, 73
- Porphyrin and chlorophyll metabolism: 51, 60
- Arginine and proline metabolism: 44, 54
- Glycolysis / Gluconeogenesis: 39, 78
- Pyruvate metabolism: 36, 56
- Fatty acid biosynthesis: 36, 11
- Amino sugar and nucleotide sugar metabolism: 35, 58
- Carbon fixation pathways in prokaryotes: 30, 56
- Glycine, serine and threonine metabolism: 28, 53
- Alanine, aspartate and glutamate metabolism: 28, 45
- Starch and sucrose metabolism: 27, 34
- Phenylalanine, tyrosine and tryptophan biosynthesis: 27, 32
- One carbon pool by folate: 26, 20
- Aminoacyl-tRNA biosynthesis: 26, 51
- Methane metabolism: 25, 57
- Citrate cycle (TCA cycle): 24, 38
- Valine, leucine and isoleucine biosynthesis: 24, 17
- Pentose phosphate pathway: 23, 46
- Folate biosynthesis: 23, 18
- Glyoxylate and dicarboxylate metabolism: 21, 35
- Nicotinate and nicotinamide metabolism: 21, 19
- Nitrogen metabolism: 20, 22
- Carbon fixation in photosynthetic organisms: 19, 34
- Fructose and mannose metabolism: 19, 35
- Valine, leucine and isoleucine degradation: 19, 19
- Pantothenate and CoA biosynthesis: 18, 19
- Histidine metabolism: 18, 26
- Phenylalanine metabolism: 18, 12
- Terpenoid backbone biosynthesis: 18, 24
- Propanoate metabolism: 17, 16
- Cysteine and methionine metabolism: 17, 25
- Streptomycin biosynthesis: 17, 7
- Pentose and glucuronate interconversions: 16, 21
- Lysine biosynthesis: 16, 26
- Vitamin B6 metabolism: 16, 11
- Tyrosine metabolism: 15, 9
- Peptidoglycan biosynthesis: 15, 23
- Galactose metabolism: 14, 25
- Biotin metabolism: 14, 12
- Glycerophospholipid metabolism: 13, 23
- Inositol phosphate metabolism: 12, 11
- Ubiquinone and other terpenoid-quinone biosynthesis: 12, 12
- Fatty acid degradation: 10, 10
- Thiamine metabolism: 10, 16
- Riboflavin metabolism: 10, 10
- Butanoate metabolism: 9, 20
- Glycerolipid metabolism: 9, 15
- Biosynthesis of unsaturated fatty acids: 8, 8
- Tryptophan metabolism: 8, 7
- Ascorbate and aldarate metabolism: 7, 13
- Fatty acid elongation: 7, 6
- Dioxin degradation: 7, 5
- Glutathione metabolism: 6, 10
- Benzoate degradation: 6, 7
- Aminobenzoate degradation: 6, 4
- D-Glutamine and D-glutamate metabolism: 6, 17
- Xylene degradation: 6, 6
- Steroid degradation: 6, 0
- C5-Branched dibasic acid metabolism: 5, 8
- Selenocompound metabolism: 5, 3
- Taurine and hypotaurine metabolism: 4, 9
- beta-Alanine metabolism: 4, 3
- Lipoic acid metabolism: 4, 2
- alpha-Linolenic acid metabolism: 4, 2
- Lysine degradation: 3, 4
- Biosynthesis of siderophore group nonribosomal peptides: 3, 4
- Cyanoamino acid metabolism: 3, 5
- Glucosinolate biosynthesis: 3, 2
- Isoquinoline alkaloid biosynthesis: 3, 4
- Glycosaminoglycan degradation: 3, 2
- D-Arginine and D-ornithine metabolism: 3, 1
- Biosynthesis of type II polyketide products: 3, 0
- Sulfur metabolism: 2, 6
- Novobiocin biosynthesis: 2, 5
- Tropane, piperidine and pyridine alkaloid biosynthesis: 2, 2
- Caprolactam degradation: 2, 1
- D-Alanine metabolism: 2, 8
- Toluene degradation: 2, 2
- Chloroalkane and chloroalkene degradation: 2, 1
- Limonene and pinene degradation: 2, 1
- Glycosphingolipid biosynthesis - ganglio series: 2, 1
- Chlorocyclohexane and chlorobenzene degradation: 1, 1
- Benzoxazinoid biosynthesis: 1, 3
- Butirosin and neomycin biosynthesis: 1, 1
- Polyketide sugar unit biosynthesis: 1, 1
- Tetracycline biosynthesis: 1, 1
- Aflatoxin biosynthesis: 1, 1
- Zeatin biosynthesis: 1, 1
- N-Glycan biosynthesis: 1, 1
- Ethylbenzene degradation: 1, 1
- Phosphonate and phosphinate metabolism: 1, 1
- Biosynthesis of ansamycins: 1, 1
- Geraniol degradation: 1, 1
- Atrazine degradation: 1, 1

Biomass reaction BIOMASS_REACTION: glycine + L-tyrosine zwitterion + L-aspartate(1-) + L-lysinium(1+) + L-threonine zwitterion + L-isoleucine zwitterion + L-leucine zwitterion + L-valine zwitterion + L-argininium(1+) + L-asparagine zwitterion + glutamate(1-) + L-glutamine zwitterion + L-proline + L-histidine zwitterion + L-alanine zwitterion + L-serine + L-cysteine zwitterion + L-methionine zwitterion + L-phenylalanine + L-tryptophan zwitterion + AMP + GMP(3-) + CMP + UMP(2-) + dAMP + dGMP(2-) + dCMP(2-) + dTMP + glycogen + ATP => ADP + phosphate + biomass